# Cardiolipin Biosynthesis CL(14:0/20:4(5Z,8Z,11Z,14Z)/20:4(5Z,8Z,11Z,14Z)/20:4(5Z,8Z,11Z,14Z)) (SMP0096958, PW097981)

Organism: Drosophila melanogaster
Category: Metabolic

## Summary
Cardiolipin (CL) is an important component of the inner mitochondrial membrane where it constitutes about 20% of the total lipid composition. It is essential for the optimal function of numerous enzymes that are involved in mitochondrial energy metabolism (Wikipedia). Cardiolipin biosynthesis occurs mainly in the mitochondria, but there also exists an alternative synthesis route for CDP-diacylglycerol that takes place in the endoplasmic reticulum. This second route may supplement this pathway. All membrane-localized enzymes are coloured dark green in the image. First, dihydroxyacetone phosphate (or glycerone phosphate) from glycolysis is used by the cytosolic enzyme glycerol-3-phosphate dehydrogenase [NAD(+)] to synthesize sn-glycerol 3-phosphate. Second, the mitochondrial outer membrane enzyme glycerol-3-phosphate acyltransferase esterifies an acyl-group to the sn-1 position of sn-glycerol 3-phosphate to form 1-acyl-sn-glycerol 3-phosphate (lysophosphatidic acid or LPA). Third, the enzyme 1-acyl-sn-glycerol-3-phosphate acyltransferase converts LPA into phosphatidic acid (PA or 1,2-diacyl-sn-glycerol 3-phosphate) by esterifying an acyl-group to the sn-2 position of the glycerol backbone. PA is then transferred to the inner mitochondrial membrane to continue cardiolipin synthesis. Fourth, magnesium-dependent phosphatidate cytidylyltransferase catalyzes the conversion of PA into CDP-diacylglycerol. Fifth, CDP-diacylglycerol--glycerol-3-phosphate 3-phosphatidyltransferase synthesizes phosphatidylglycerophosphate (PGP). Sixth, phosphatidylglycerophosphatase and protein-tyrosine phosphatase dephosphorylates PGP to form phosphatidylglycerol (PG). Last, cardiolipin synthase catalyzes the synthesis of cardiolipin by transferring a phosphatidyl group from a second CDP-diacylglycerol to PG. It requires a divalent metal cation cofactor.

## Steps
1. NADH + Dihydroxyacetone phosphate + Hydrogen Ion => NAD + Glycerol 3-phosphate; enzyme: Glycerol-3-phosphate dehydrogenase [NAD(+)], cytoplasmic (Gpdh)
2. Tetradecanoyl-CoA + Glycerol 3-phosphate => Coenzyme A + LPA(14:0/0:0); enzyme: BcDNA.GH07066 (mino)
3. Arachidonyl-CoA + LPA(14:0/0:0) => Coenzyme A + PA(14:0/20:4(5Z,8Z,11Z,14Z)); enzyme: 1-acyl-sn-glycerol-3-phosphate acyltransferase (Agpat1)
4. Transport: PA(14:0/20:4(5Z,8Z,11Z,14Z)) [Mitochondrial Outer Membrane] => PA(14:0/20:4(5Z,8Z,11Z,14Z)) [Mitochondrial Inner Membrane]
5. PA(14:0/20:4(5Z,8Z,11Z,14Z)) + Cytidine triphosphate => Pyrophosphate + CDP-DG(14:0/20:4(5Z,8Z,11Z,14Z)); enzyme: Phosphatidate cytidylyltransferase (CdsA-RA); EC 2.7.7.41
6. Glycerol 3-phosphate + CDP-DG(14:0/20:4(5Z,8Z,11Z,14Z)) => Cytidine monophosphate + PGP(14:0/20:4(5Z,8Z,11Z,14Z)); enzyme: CDP-diacylglycerol--glycerol-3-phosphate 3-phosphatidyltransferase (PL D); EC 2.7.8.5
7. Water + PGP(14:0/20:4(5Z,8Z,11Z,14Z)) => PG(14:0/20:4(5Z,8Z,11Z,14Z)) + Phosphate; enzyme: Phosphatidylglycerophosphatase and protein-tyrosine phosphatase 1 (PTPMT1)
8. PG(14:0/20:4(5Z,8Z,11Z,14Z)) + CDP-DG(20:4(5Z,8Z,11Z,14Z)/20:4(5Z,8Z,11Z,14Z)) => Cytidine monophosphate + CL(14:0/20:4(5Z,8Z,11Z,14Z)/20:4(5Z,8Z,11Z,14Z)/20:4(5Z,8Z,11Z,14Z)); enzyme: Probable cardiolipin synthase (CMP-forming) (CLS)

## Linked pathways
Glycolysis via Dihydroxyacetone phosphate

## Proteins
Phosphatidate cytidylyltransferase (CdsA-RA, B6IDT4); BcDNA.GH07066 (mino, Q9Y137); 1-acyl-sn-glycerol-3-phosphate acyltransferase (Agpat1, Q9VYJ4); Glycerol-3-phosphate dehydrogenase [NAD(+)], cytoplasmic (Gpdh, Q9VML0); CDP-diacylglycerol--glycerol-3-phosphate 3-phosphatidyltransferase (PL D, Q9VE36); Phosphatidylglycerophosphatase and protein-tyrosine phosphatase 1 (PTPMT1, Q9VCI6); Probable cardiolipin synthase (CMP-forming) (CLS, Q9VBN4)

## Metabolites
Arachidonyl-CoA; CDP-DG(14:0/20:4(5Z,8Z,11Z,14Z)); CDP-DG(20:4(5Z,8Z,11Z,14Z)/20:4(5Z,8Z,11Z,14Z)); CL(14:0/20:4(5Z,8Z,11Z,14Z)/20:4(5Z,8Z,11Z,14Z)/20:4(5Z,8Z,11Z,14Z)); Coenzyme A; Cytidine monophosphate; Cytidine triphosphate; Dihydroxyacetone phosphate; Glycerol 3-phosphate; Hydrogen Ion; LPA(14:0/0:0); NAD; NADH; PA(14:0/20:4(5Z,8Z,11Z,14Z)); PG(14:0/20:4(5Z,8Z,11Z,14Z)); PGP(14:0/20:4(5Z,8Z,11Z,14Z)); Phosphate; Pyrophosphate; Tetradecanoyl-CoA; Water